One subsystem of EL (cumbof/muODE), a genome-scale metabolic model of an organism or community that the file does not name: 4 reactions and 3 genes.

1. ATP phosphohydrolase (protein-secreting), EC 7.1.2.2
   H2O + ATP => H+ + ADP + Phosphate  (cytosol)
   Genes: CP001726_1_1042

2. UDP-N-acetyl-D-glucosamine 2-epimerase, EC 5.1.3.14
   H2O + UDP-N-acetylglucosamine => UDP + N-Acetyl-D-mannosamine  (cytosol)

3. UDP-N-acetyl-D-glucosamine 2-epimerase, EC 5.1.3.14
   UDP-N-acetylglucosamine <=> UDP-N-acetyl-D-mannosamine  (cytosol)
   Genes: CP001726_1_1599 or CP001726_1_2436

4. N-acetyl-D-mannosamine N-acetylmannosaminohydrolase, EC 5.1.3.14
   H2O + UDP-N-acetyl-D-mannosamine => UDP + N-Acetyl-D-mannosamine  (cytosol)
   Genes: CP001726_1_1599 or CP001726_1_2436

Genes: CP001726_1_1042, CP001726_1_1599, CP001726_1_2436

Subsystem: poly(glycerol phosphate) wall teichoic acid biosynthesis